One subsystem of Path2Models BMID000000142569, a genome-scale metabolic model of Streptococcus suis A7: 17 reactions and 23 genes.
The model assigns no subsystems; reactions are grouped by the KEGG pathway of their KEGG reaction, so a group may be only a fragment of its pathway. Arrows are two-way because the pipeline did not curate directions.

1. D-fructose-1,6-bisphosphate D-glyceraldehyde-3-phosphate-lyase (glycerone-phosphate-forming), EC 4.1.2.13
   D-fructofuranose 1,6-bisphosphate(4-) ⇌ D-glyceraldehyde 3-phosphate + glycerone phosphate  (intracellular)
   Genes: SSUA7_0315

2. ATP:glycerone phosphotransferase, EC 2.7.1.29
   H(+) + ADP + glycerone phosphate ⇌ ATP + glycerone  (intracellular)
   Genes: SSUA7_1775 or SSUA7_1777 or SSUA7_1778

3. ATP:D-fructose-6-phosphate 1-phosphotransferase, EC 2.7.1.11
   H(+) + D-fructofuranose 1,6-bisphosphate(4-) + ADP ⇌ ATP + beta-D-fructofuranose 6-phosphate(2-)  (intracellular)
   Genes: SSUA7_0498

4. D-Fructose-1,6-bisphosphate 1-phosphohydrolase, EC 3.1.3.11
   H2O + D-fructofuranose 1,6-bisphosphate(4-) ⇌ beta-D-fructofuranose 6-phosphate(2-) + phosphate  (intracellular)
   Genes: SSUA7_0498

5. 3-Phosphoserine:2-oxoglutarate aminotransferase, EC 2.6.1.52
   2-oxoglutarate + O-phospho-L-serine ⇌ 3-phospho-hydroxypyruvate + L-glutamate  (intracellular)
   Genes: SSUA7_0619

6. 3-Phospho-D-glycerate:NAD+ 2-oxidoreductase, EC 1.1.1.95
   H(+) + NADH(2-) + 3-phospho-hydroxypyruvate ⇌ 3-phospho-D-glycerate + NAD(+)  (intracellular)
   Genes: SSUA7_0621

7. 2-Phospho-D-glycerate 2,3-phosphomutase, EC 5.4.2.1, 5.4.2.4
   3-phospho-D-glycerate ⇌ 2-phospho-D-glycerate  (intracellular)
   Genes: SSUA7_0278 or SSUA7_0475 or SSUA7_1472

8. 2-phospho-D-glycerate hydro-lyase (phosphoenolpyruvate-forming), EC 4.2.1.11
   H2O + phosphoenolpyruvate ⇌ 2-phospho-D-glycerate  (intracellular)
   Genes: SSUA7_1335

9. O-phospho-L-serine phosphohydrolase, EC 3.1.3.2, 3.1.3.26, 3.1.3.3, 3.1.3.8
   H2O + O-phospho-L-serine ⇌ L-serine + phosphate  (intracellular)
   Genes: SSUA7_1342

10. 5,10-Methylenetetrahydrofolate:glycine hydroxymethyltransferase, EC 2.1.2.1
   (6R)-5,10-methylenetetrahydrofolate + H2O + glycine ⇌ L-serine + (6S)-5,6,7,8-tetrahydrofolate  (intracellular)
   Genes: SSUA7_0788

11. 5,10-methylenetetrahydromethanopterin:glycine hydroxymethyltransferase, EC 2.1.2.-, 2.1.2.1
   H2O + glycine + 5,10-methylenetetrahydromethanopterin(3-) ⇌ L-serine + 5,6,7,8-tetrahydromethanopterin(3-)  (intracellular)
   Genes: SSUA7_0788

12. L-Serine:glyoxylate aminotransferase, EC 2.6.1.45
   L-serine + glyoxylate ⇌ glycine + 3-hydroxypyruvate  (intracellular)
   Genes: SSUA7_0788

13. acetyl-CoA:phosphate acetyltransferase, EC 2.3.1.8
   CoA + acetyl phosphate(2-) ⇌ acetyl-CoA(4-) + phosphate  (intracellular)
   Genes: SSUA7_0928

14. pyruvate:ferredoxin 2-oxidoreductase (CoA-acetylating), EC 1.2.7.-, 1.2.7.1
   H(+) + CO(2) + reduced ferredoxin + acetyl-CoA(4-) ⇌ CoA + oxidized ferredoxin + pyruvate  (intracellular)
   Genes: SSUA7_0190 or SSUA7_0663 or SSUA7_1658 or SSUA7_1659 or SSUA7_1660 or SSUA7_1661

15. ATP:pyruvate,water phosphotransferase, EC 2.7.9.2
   H2O + pyruvate + ATP ⇌ 2 H(+) + AMP + phosphoenolpyruvate + phosphate  (intracellular)
   Genes: SSUA7_0499

16. phosphate:oxaloacetate carboxy-lyase (adding phosphate;phosphoenolpyruvate-forming), EC 4.1.1.31
   H(+) + oxaloacetate + phosphate ⇌ CO(2) + H2O + phosphoenolpyruvate  (intracellular)
   Genes: SSUA7_0483

17. ATP:acetate phosphotransferase, EC 2.7.2.1, 2.7.2.15
   acetyl phosphate(2-) + ADP ⇌ acetate + ATP  (intracellular)
   Genes: SSUA7_0130

Subsystem: Methane metabolism